Nucleotide metabolism - Actinacidiphila reveromycinica
KEGG pathway arev01232
Organism: Actinacidiphila reveromycinica (Prokaryotes > Bacteria > Actinomycetota > Actinacidiphila)
Derived from the reference map by orthology, which does not show that the pathway is active here.
Class: Pathway map

Pyrimidine deoxyribonucleotide biosynthesis, UDP => dTTP (module M00938, complete in this genome):
1) UDP <=> dUDP. dUDP + Thioredoxin disulfide + H2O <=> Thioredoxin + UDP (R02018, EC 1.17.4.1). Catalysed by ribonucleoside-diphosphate reductase beta chain: RVR_6844.
2) dUDP <=> dUTP. ATP + dUDP <=> ADP + dUTP (R02331, EC 2.7.4.6). Catalysed by nucleoside-diphosphate kinase: RVR_3153.
3) dUTP => dUMP. dUTP + H2O <=> dUMP + Diphosphate (R02100, EC 3.6.1.23). Catalysed by dUTP diphosphatase: RVR_7855.
4) dUMP => dTMP. 5,10-Methylenetetrahydrofolate + dUMP + NADPH + H+ <=> Tetrahydrofolate + dTMP + NADP+ (R06613, EC 2.1.1.148). Catalysed by thymidylate synthase (FAD): RVR_7657.
5) dTMP => dTDP. ATP + dTMP <=> ADP + dTDP (R02094, EC 2.7.4.9). Catalysed by dTMP kinase: RVR_5624.
6) dTDP <=> dTTP. ATP + dTDP <=> ADP + dTTP (R02093, EC 2.7.4.6). Catalysed by nucleoside-diphosphate kinase: RVR_3153.

Pyrimidine ribonucleotide biosynthesis, UMP => UDP/UTP,CDP/CTP (module M00052, complete in this genome):
1) UMP <=> UDP. ATP + UMP <=> ADP + UDP (R00158, EC 2.7.4.22). Catalysed by uridylate kinase: RVR_7569.
2) UDP <=> UTP. ATP + UDP <=> ADP + UTP (R00156, EC 2.7.4.6). Catalysed by nucleoside-diphosphate kinase: RVR_3153.
3) UTP => CTP. ATP + UTP + Ammonia <=> ADP + Orthophosphate + CTP (R00571, EC 6.3.4.2). Catalysed by CTP synthase: RVR_1830. Alternatively: ATP + UTP + L-Glutamine + H2O <=> ADP + Orthophosphate + CTP + L-Glutamate (R00573, EC 6.3.4.2). Catalysed by CTP synthase: RVR_1830.
4) CTP <=> CDP. ATP + CDP <=> ADP + CTP (R00570, EC 2.7.4.6). Catalysed by nucleoside-diphosphate kinase: RVR_3153.

Adenine ribonucleotide biosynthesis, IMP => ADP,ATP (module M00049, complete in this genome):
1) IMP => N6-(1,2-Dicarboxyethyl)-AMP. Reaction R01135. No gene is listed for this step.
2) N6-(1,2-Dicarboxyethyl)-AMP => AMP. N6-(1,2-Dicarboxyethyl)-AMP <=> Fumarate + AMP (R01083, EC 4.3.2.2). Catalysed by adenylosuccinate lyase: RVR_1675.
3) AMP <=> ADP. ATP + AMP <=> 2 ADP (R00127, EC 2.7.4.3). Catalysed by adenylate kinase: RVR_6233.
4) ADP <=> ATP. ATP + NDP <=> ADP + Nucleoside triphosphate (R00331, EC 2.7.4.6). Catalysed by nucleoside-diphosphate kinase: RVR_3153.

Deoxyribonucleotide biosynthesis, ADP/GDP/CDP/UDP => dATP/dGTP/dCTP/dUTP (module M00053, partly present):
1) ADP => dADP. dADP + Thioredoxin disulfide + H2O <=> Thioredoxin + ADP (R02017, EC 1.17.4.1). Catalysed by ribonucleoside-diphosphate reductase beta chain: RVR_6844.
2) dADP <=> dATP. ATP + dADP <=> ADP + dATP (R01137, EC 2.7.4.6). Catalysed by nucleoside-diphosphate kinase: RVR_3153.
3) New starting compound: GDP => dGDP. dGDP + Thioredoxin disulfide + H2O <=> GDP + Thioredoxin (R02019, EC 1.17.4.1). Catalysed by ribonucleoside-diphosphate reductase beta chain: RVR_6844.
4) dGDP <=> dGTP. ATP + dGDP <=> ADP + dGTP (R01857, EC 2.7.4.6). Catalysed by nucleoside-diphosphate kinase: RVR_3153.
5) New starting compound: CDP => dCDP. dCDP + Thioredoxin disulfide + H2O <=> Thioredoxin + CDP (R02024, EC 1.17.4.1). Catalysed by ribonucleoside-diphosphate reductase beta chain: RVR_6844.
6) dCDP <=> dCTP. ATP + dCDP <=> ADP + dCTP (R02326, EC 2.7.4.6). Catalysed by nucleoside-diphosphate kinase: RVR_3153.
7) New starting compound: UDP <=> dUDP. Reaction R02018 (RVR_6844), as in step 1 of module M00938.
8) dUDP <=> dUTP. Reaction R02331 (RVR_3153), as in step 2 of module M00938.

Guanine ribonucleotide biosynthesis, IMP => GDP,GTP (module M00050, partly present):
1) IMP => Xanthosine 5'-phosphate. Reaction R01130. No gene is listed for this step.
2) Xanthosine 5'-phosphate => GMP. ATP + Xanthosine 5'-phosphate + Ammonia <=> AMP + Diphosphate + GMP (R01230, EC 6.3.5.2). Catalysed by GMP synthase (glutamine-hydrolysing): RVR_6308. Alternatively: ATP + Xanthosine 5'-phosphate + L-Glutamine + H2O <=> AMP + Diphosphate + GMP + L-Glutamate (R01231, EC 6.3.5.2). Catalysed by GMP synthase (glutamine-hydrolysing): RVR_6308.
3) GMP <=> GDP. ATP + GMP <=> ADP + GDP (R00332, EC 2.7.4.8). Catalysed by guanylate kinase: RVR_1078.
4) GDP <=> GTP. ATP + GDP <=> ADP + GTP (R00330, EC 2.7.4.6). Catalysed by nucleoside-diphosphate kinase: RVR_3153.

Adenine ribonucleotide degradation, AMP => Urate (module M00958, partly present):
1) AMP => IMP. Reaction R00181. No gene is listed for this step.
2) IMP => Inosine. IMP + H2O <=> Inosine + Orthophosphate (R01126, EC 3.1.3.5). Catalysed by 5'-nucleotidase: RVR_3414.
3) From the substrate of step 1: AMP => Adenosine. AMP + H2O <=> Adenosine + Orthophosphate (R00183, EC 3.1.3.5). Catalysed by 5'-nucleotidase: RVR_3414.
4) Adenosine => Inosine. Adenosine + H2O <=> Inosine + Ammonia (R01560, EC 3.5.4.4). Catalysed by adenosine deaminase: RVR_6175; purine-nucleoside/S-methyl-5'-thioadenosine phosphorylase / adenosine deaminase: RVR_2218.
5) Inosine <=> Hypoxanthine. Inosine + Orthophosphate <=> Hypoxanthine + alpha-D-Ribose 1-phosphate (R01863, EC 2.4.2.1). Catalysed by purine-nucleoside phosphorylase: RVR_6451; purine-nucleoside/S-methyl-5'-thioadenosine phosphorylase / adenosine deaminase: RVR_2218.
6) Hypoxanthine => Xanthine. Reaction R01768 or R01769. No gene is listed for this step.
7) Xanthine => Urate. Reaction R02103 or R02107. No gene is listed for this step.

Guanine ribonucleotide degradation, GMP => Urate (module M00959, partly present):
1) GMP => Guanosine. GMP + H2O <=> Guanosine + Orthophosphate (R01227, EC 3.1.3.5). Catalysed by 5'-nucleotidase: RVR_3414.
2) Guanosine <=> Guanine. Guanosine + Orthophosphate <=> Guanine + alpha-D-Ribose 1-phosphate (R02147, EC 2.4.2.1). Catalysed by purine-nucleoside phosphorylase: RVR_6451; purine-nucleoside/S-methyl-5'-thioadenosine phosphorylase / adenosine deaminase: RVR_2218.
3) Guanine => Xanthine. Reaction R01676. No gene is listed for this step.
4) Xanthine => Urate. Reaction R02103 or R02107. No gene is listed for this step.

Further reactions:
Adenine <=> AMP. AMP + Diphosphate <=> Adenine + 5-Phospho-alpha-D-ribose 1-diphosphate (R00190, EC 2.4.2.7). Catalysed by adenine phosphoribosyltransferase: RVR_1138.
Hypoxanthine => IMP. IMP + Diphosphate <=> Hypoxanthine + 5-Phospho-alpha-D-ribose 1-diphosphate (R01132, EC 2.4.2.8). Catalysed by hypoxanthine phosphoribosyltransferase: RVR_4033.
GMP => IMP. IMP + Ammonia + NADP+ <=> GMP + NADPH + H+ (R01134, EC 1.7.1.7). Catalysed by GMP reductase: RVR_1054.
dGTP => Deoxyguanosine. dGTP + H2O <=> Deoxyguanosine + Triphosphate (R01856, EC 3.1.5.1). Catalysed by dGTPase: RVR_2967.
dGMP => Deoxyguanosine. dGMP + H2O <=> Deoxyguanosine + Orthophosphate (R01968, EC 3.1.3.5). Catalysed by 5'-nucleotidase: RVR_3414.
Deoxyguanosine <=> Guanine. Deoxyguanosine + Orthophosphate <=> Guanine + 2-Deoxy-D-ribose 1-phosphate (R01969, EC 2.4.2.1). Catalysed by purine-nucleoside phosphorylase: RVR_6451.
Guanine => GMP. GMP + Diphosphate <=> Guanine + 5-Phospho-alpha-D-ribose 1-diphosphate (R01229, EC 2.4.2.8). Catalysed by hypoxanthine phosphoribosyltransferase: RVR_4033.
dGMP <=> dGDP. ATP + dGMP <=> ADP + dGDP (R02090, EC 2.7.4.8). Catalysed by guanylate kinase: RVR_1078.
Cytosine => Uracil. Cytosine + H2O <=> Uracil + Ammonia (R00974, EC 3.5.4.1). Catalysed by cytosine/creatinine deaminase: RVR_6166.
Uracil => UMP. UMP + Diphosphate <=> Uracil + 5-Phospho-alpha-D-ribose 1-diphosphate (R00966, EC 2.4.2.9). Catalysed by uracil phosphoribosyltransferase: RVR_4828; pyrimidine operon attenuation protein / uracil phosphoribosyltransferase: RVR_1091.
UMP => Uridine. UMP + H2O <=> Uridine + Orthophosphate (R00963, EC 3.1.3.5). Catalysed by 5'-nucleotidase: RVR_3414.
Uridine => UMP. ATP + Uridine <=> ADP + UMP (R00964, EC 2.7.1.48). Catalysed by uridine kinase: RVR_2269.
Uridine => UMP. GTP + Uridine <=> GDP + UMP (R00968, EC 2.7.1.48). Catalysed by uridine kinase: RVR_2269.
CMP => Cytidine. CMP + H2O <=> Cytidine + Orthophosphate (R00511, EC 3.1.3.5). Catalysed by 5'-nucleotidase: RVR_3414.
Cytidine => CMP. ATP + Cytidine <=> ADP + CMP (R00513, EC 2.7.1.48). Catalysed by uridine kinase: RVR_2269.
CMP <=> CDP. ATP + CMP <=> ADP + CDP (R00512, EC 2.7.4.25). Catalysed by CMP/dCMP kinase: RVR_1811.
Cytidine => CMP. GTP + Cytidine <=> GDP + CMP (R00517, EC 2.7.1.48). Catalysed by uridine kinase: RVR_2269.
dUMP => dUDP. ATP + dUMP <=> ADP + dUDP (R02098, EC 2.7.4.9). Catalysed by dTMP kinase: RVR_5624.
dUMP => Deoxyuridine. dUMP + H2O <=> Deoxyuridine + Orthophosphate (R02102, EC 3.1.3.5). Catalysed by 5'-nucleotidase: RVR_3414.
Deoxyuridine => dUMP. ATP + Deoxyuridine <=> ADP + dUMP (R02099, EC 2.7.1.21). Catalysed by thymidine kinase: RVR_7835.
dCMP => Deoxycytidine. dCMP + H2O <=> Deoxycytidine + Orthophosphate (R01664, EC 3.1.3.5). Catalysed by 5'-nucleotidase: RVR_3414.
dCMP <=> dCDP. ATP + dCMP <=> ADP + dCDP (R01665, EC 2.7.4.25). Catalysed by CMP/dCMP kinase: RVR_1811.
dCTP => dUTP. dCTP + H2O <=> dUTP + Ammonia (R02325, EC 3.5.4.13). Catalysed by dCTP deaminase: RVR_5533.
dTMP => Thymidine. dTMP + H2O <=> Thymidine + Orthophosphate (R01569, EC 3.1.3.5). Catalysed by 5'-nucleotidase: RVR_3414.
Thymidine => dTMP. ATP + Thymidine <=> ADP + dTMP (R01567, EC 2.7.1.21). Catalysed by thymidine kinase: RVR_7835.
Thymidine <=> Thymine. Thymidine + Orthophosphate <=> Thymine + 2-Deoxy-D-ribose 1-phosphate (R01570, EC 2.4.2.4). Catalysed by thymidine phosphorylase: RVR_6423.
dTTP => dTMP. dTTP + H2O <=> dTMP + Diphosphate (R11323, EC 3.6.1.-). Catalysed by nucleoside triphosphate pyrophosphatase: RVR_6461.
Adenosine <=> AMP. ATP + Adenosine <=> ADP + AMP (R00185, EC 2.7.1.20). Catalysed by adenosine kinase: RVR_2323.
Adenosine <=> Adenine. Adenosine + Orthophosphate <=> Adenine + alpha-D-Ribose 1-phosphate (R01561, EC 2.4.2.1). Catalysed by purine-nucleoside phosphorylase: RVR_6451; purine-nucleoside/S-methyl-5'-thioadenosine phosphorylase / adenosine deaminase: RVR_2218.
Xanthine => Xanthosine 5'-phosphate. Xanthosine 5'-phosphate + Diphosphate <=> Xanthine + 5-Phospho-alpha-D-ribose 1-diphosphate (R02142, EC 2.4.2.8). Catalysed by hypoxanthine phosphoribosyltransferase: RVR_4033.
Xanthosine 5'-phosphate => Xanthosine. Xanthosine 5'-phosphate + H2O <=> Xanthosine + Orthophosphate (R02719, EC 3.1.3.5). Catalysed by 5'-nucleotidase: RVR_3414.
Xanthosine <=> Xanthine. Xanthosine + Orthophosphate <=> Xanthine + alpha-D-Ribose 1-phosphate (R02297, EC 2.4.2.1). Catalysed by purine-nucleoside phosphorylase: RVR_6451.
UTP => UMP. UTP + H2O <=> UMP + Diphosphate (R00662, EC 3.6.1.-). Catalysed by nucleoside triphosphate pyrophosphatase: RVR_6461.
CTP => CMP. CTP + H2O <=> CMP + Diphosphate (R00515, EC 3.6.1.-). Catalysed by nucleoside triphosphate pyrophosphatase: RVR_6461.
XTP => Xanthosine 5'-phosphate. XTP + H2O <=> Xanthosine 5'-phosphate + Diphosphate (R02720, EC 3.6.1.66). Catalysed by XTP/dITP diphosphohydrolase: RVR_3429.
dIDP <=> dITP. ATP + dIDP <=> ADP + dITP (R03530, EC 2.7.4.6). Catalysed by nucleoside-diphosphate kinase: RVR_3153.
dITP => 2'-Deoxyinosine 5'-phosphate. dITP + H2O <=> 2'-Deoxyinosine 5'-phosphate + Diphosphate (R03531, EC 3.6.1.66). Catalysed by XTP/dITP diphosphohydrolase: RVR_3429.
2'-Deoxyinosine 5'-phosphate => Deoxyinosine. 2'-Deoxyinosine 5'-phosphate + H2O <=> Deoxyinosine + Orthophosphate (R12958, EC 3.1.3.5). Catalysed by 5'-nucleotidase: RVR_3414.
Deoxyinosine <=> Hypoxanthine. Deoxyinosine + Orthophosphate <=> Hypoxanthine + 2-Deoxy-D-ribose 1-phosphate (R02748, EC 2.4.2.1). Catalysed by purine-nucleoside phosphorylase: RVR_6451.
IDP <=> ITP. ATP + IDP <=> ADP + ITP (R00722, EC 2.7.4.6). Catalysed by nucleoside-diphosphate kinase: RVR_3153.
dAMP <=> dADP. ATP + dAMP <=> ADP + dADP (R01547, EC 2.7.4.3). Catalysed by adenylate kinase: RVR_6233.
dAMP => Deoxyadenosine. dAMP + H2O <=> Deoxyadenosine + Orthophosphate (R02088, EC 3.1.3.5). Catalysed by 5'-nucleotidase: RVR_3414.
Deoxyadenosine => Deoxyinosine. Deoxyadenosine + H2O <=> Deoxyinosine + Ammonia (R02556, EC 3.5.4.4). Catalysed by adenosine deaminase: RVR_6175.
Deoxyadenosine <=> Adenine. Deoxyadenosine + Orthophosphate <=> Adenine + 2-Deoxy-D-ribose 1-phosphate (R02557, EC 2.4.2.1). Catalysed by purine-nucleoside phosphorylase: RVR_6451.

Modules complete in this genome:
Adenine ribonucleotide biosynthesis, IMP => ADP,ATP (M00049)
Pyrimidine ribonucleotide biosynthesis, UMP => UDP/UTP,CDP/CTP (M00052)
Pyrimidine deoxyribonucleotide biosynthesis, UDP => dTTP (M00938)
